One subsystem of AGORA2 Helicobacter pylori PeCan18, a genome-scale metabolic model of Helicobacter pylori PeCan18, version 2.01: 13 reactions and 8 genes.
Reactions are grouped by the subsystem they have in other AGORA2 strains.

- gamma-Coniceine + NADPH ⇌ Coniine + NADP+ in the cytoplasm. Gamma-Coniceine reductase, encoded by WP_001169377.1.
- Caffeoyl-CoA + Pelargonidin 3,5-di-beta-D-glucoside ⇌ CoA + H+ + Pelargonidin 3-glucoside 5-caffeoylglucoside in the cytoplasm. hydroxycinnamoyl-CoA:anthocyanidin 3,5-diglucoside 5-O-glucoside-6-O-hydroxycinnamoyltransferase, encoded by HPPC18_RS03290.
- Caffeoyl-CoA + Delphinidin 3,5-diglucoside ⇌ CoA + Delphinidin 3-glucoside 5-caffoyl-glucoside + H+ in the cytoplasm. hydroxycinnamoyl-CoA:anthocyanidin 3,5-diglucoside 5-O-glucoside-6-O-hydroxycinnamoyltransferase, encoded by HPPC18_RS03290.
- 4-coumaroyl-CoA(4-) + Pelargonidin 3,5-di-beta-D-glucoside ⇌ Pelargonidin 3-O-beta-D-glucoside 5-O-(6-coumaroyl-beta-D-glucoside) + CoA in the cytoplasm. hydroxycinnamoyl-CoA:anthocyanidin 3,5-diglucoside 5-O-glucoside-6-O-hydroxycinnamoyltransferase, encoded by HPPC18_RS03290.
- 4-coumaroyl-CoA(4-) + Delphinidin 3,5-diglucoside ⇌ Delphinidin 3-O-beta-D-glucoside 5-O-(6-coumaroyl-beta-D-glucoside) + CoA in the cytoplasm. hydroxycinnamoyl-CoA:anthocyanidin 3,5-diglucoside 5-O-glucoside-6-O-hydroxycinnamoyltransferase, encoded by HPPC18_RS03290.
- Caffeoyl-CoA + Cyanin ⇌ Cyanidin 3-glucoside 5-caffeoylglucoside + CoA + H+ in the cytoplasm. hydroxycinnamoyl-CoA:anthocyanidin 3,5-diglucoside 5-O-glucoside-6-O-hydroxycinnamoyltransferase, encoded by HPPC18_RS03290.
- 4-coumaroyl-CoA(4-) + Cyanin ⇌ Cyanidin 3-O-beta-D-glucoside 5-O-(6-coumaroyl-beta-D-glucoside) + CoA in the cytoplasm. hydroxycinnamoyl-CoA:anthocyanidin 3,5-diglucoside 5-O-glucoside-6-O-hydroxycinnamoyltransferase, encoded by HPPC18_RS03290.
- anthranilate + Malonyl-CoA ⇌ CoA + N-Malonylanthranilate in the cytoplasm. Malonyl-CoA:anthranilate N-malonyltransferase, encoded by HPPC18_RS03000.
- 16-Methoxy-2,3-dihydro-3-hydroxytabersonine + S-Adenosyl-L-methionine ⇌ S-Adenosyl-L-homocysteine + Deacetoxyvindoline + H+ in the cytoplasm. S-adenosyl-L-methionine:16-methoxy-2,3-dihydro-3-hydroxytabersonine N-methyltransferase, encoded by HPPC18_RS01935 or WP_000062655.1.
- S-Adenosyl-L-methionine + Apigenin ⇌ Acacetin + S-Adenosyl-L-homocysteine + H+ in the cytoplasm. S-Adenosyl-L-methionine:5,7,4-trihydroxyflavone 4-O-methyltransferase, encoded by HPPC18_RS05060.
- NAD+ + (R)-Mandelate ⇌ Benzoylformate + H+ + NADH in the cytoplasm. (R)-mandelate:NAD+ 2-oxidoreductase, encoded by WP_000860968.1 or HPPC18_RS05855.
- H2O + NAD+ + (R)-(+)-Citronellal ⇌ Citronellate + 2 H+ + NADH in the cytoplasm. (R)-(+)-Citronellal:NAD+ Oxidoreductase, encoded by WP_000860968.1 or HPPC18_RS05855.
- H2O + NAD+ + (S)-3,7-Dimethyloct-6-enal ⇌ Citronellate + 2 H+ + NADH in the cytoplasm. (S)-(-)-Citronellal:NAD+ Oxidoreductase, encoded by WP_000860968.1 or HPPC18_RS05855.

Subsystem: Flavonoid, isoflavonoid, and polyphenol metabolism